Vancomycin resistance - Bacillus anthracis Ames
KEGG pathway ban01502
Organism: Bacillus anthracis Ames (Prokaryotes > Bacteria > Bacilli > Bacillus)
Genes are placed on KEGG's reference pathway by orthology. The organism may not use every step.
Class: Human Diseases > Drug resistance: antimicrobial

Vancomycin (VCM) is a glycopeptide antibiotic agent that inhibits the synthesis of peptidolgycan in the production of bacterial cell walls. It is active in most Gram-positive bacteria and acts by binding to the D-Ala-D-Ala C-terminus of pentapeptide, thus blocking the addition of subunits to the peptidoglycan backbone. The resistance to VCM was first described among enterococci in the late 1980s in Europe. Subsequently, vancomycin-resistant enteococci (VRE) have been observed in many countries. The genes encoding resistance are carried on plasmids that can tranfer themselves from cell to cell and on tranponsons that can jump from plamids to the chromosome. Up to now, at least six resistance operon types are characterized, namely VanA, VanB, VanC, VanD, VanE and VanG. The VanA and VanB operons are detected on plasmids or in the chromosome, whereas the rest are found in the chromosome. In addition, Streptomyces, which is non-pathogenic, non-glycopeptide-producing actinomycete, also shows high-level resistance to VCM. In Streptomyces, novel genes (vanK and vanJ) are characterized with no counterparts found in the resistance clusters of pathogenic bacteria. The expression of vancomycin resistance pathway is induced by the VanS-VanR two component system, and D-Ala-D-Lac or D-Ala-D-Ser dipsipeptides are formed in place of D-Ala-D-Ala dipeptide. Thus, VCM cannot bind to pentadepsipeptide[D-Lac] or pentadepsipeptide[D-Ser]. The D-Ala-D-Lac variation shows high levels of resistance to VCM, especially in VanA type, wheras the D-Ala-D-Ser variation shows low levels of resistance. The modified pepidoglycan can interact with cross-linking enzymes (PBPs), thus cell wall is successfully formed.

## Interactions and regulation (reference wiring, genes placed by orthology)
Key: -> activation, -| inhibition, => induced expression, =| repressed expression, --- binding, -+- dissociation, ..> indirect effect, -/- lost interaction, ... state change.
BA_5275 [vanRB] => BA_2070 [vanY] group (BA_2070 [vanY], BA_2526 [vanY], BA_4750 [vanY], BA_5104 [vanY])

## Genes
BA_5275: DNA-binding response regulator [K18344]
ddlB (BA_2610): D-alanine--D-alanine ligase [K01921; EC 6.3.2.4]
dal1 (BA_0252): alanine racemase, spore-specific [K01775; EC 5.1.1.1]
dal2 (BA_2079): alanine racemase [K01775; EC 5.1.1.1]
murF (BA_0246): UDP-N-acetylmuramoyl-tripeptide--D-alanyl-D-alanine ligase [K01929; EC 6.3.2.10]
mraY (BA_4052): phospho-N-acetylmuramoyl-pentapeptide-transferase [K01000; EC 2.7.8.13]
murG1 (BA_4049): undecaprenyldiphospho-muramoylpentapeptide beta-N-acetylglucosaminyltransferase [K02563; EC 2.4.1.227]
murG2 (BA_4477): undecaprenyldiphospho-muramoylpentapeptide beta-N-acetylglucosaminyltransferase [K02563; EC 2.4.1.227]
BA_2070: serine-type D-Ala-D-Ala carboxypeptidase [K07260; EC 3.4.17.14]
BA_2526: serine-type D-Ala-D-Ala carboxypeptidase [K07260; EC 3.4.17.14]
BA_4750: serine-type D-Ala-D-Ala carboxypeptidase [K07260; EC 3.4.17.14]
BA_5104: serine-type D-Ala-D-Ala carboxypeptidase [K07260; EC 3.4.17.14]
